SRR9220065.asm1 (Gibbons-Lab/2021_microbiome_course_data): Pentose phosphate pathway
Organism: an organism or community that the file does not name
15 reactions and 26 genes.
The model file names no subsystems; reactions are grouped by the subsystem or pathway that their identifiers have in BiGG, VMH, KEGG or MetaCyc, so a group may be only a fragment of its pathway.

reaction | equation | compartment | EC | gene rule | PMID
G6PDH2r: Glucose 6-phosphate dehydrogenase | D-Glucose 6-phosphate + NADP+ <=> 6-phospho-D-glucono-1,5-lactone + H+ + NADPH | cytosol | 1.1.1.363, 1.1.1.49 | k141_733_150 | -
PGL: 6-phosphogluconolactonase | 6-phospho-D-glucono-1,5-lactone + H2O => 6-Phospho-D-gluconate + H+ | cytosol | 3.1.1.31 | k141_476_116 or k141_499_162 or k141_692_457 or k141_733_150 | -
EDD: 6-phosphogluconate dehydratase | 6-Phospho-D-gluconate => 2-Dehydro-3-deoxy-D-gluconate 6-phosphate + H2O | cytosol | 4.2.1.12 | k141_598_57 or k141_642_7 or k141_733_149 | -
EDA: 2-dehydro-3-deoxy-phosphogluconate aldolase | 2-Dehydro-3-deoxy-D-gluconate 6-phosphate => Glyceraldehyde 3-phosphate + Pyruvate | cytosol | 4.1.2.14, 4.1.2.55 | k141_499_138 or k141_733_148 | -
TALA: Transaldolase | Glyceraldehyde 3-phosphate + Sedoheptulose 7-phosphate <=> D-Erythrose 4-phosphate + D-Fructose 6-phosphate | cytosol | 2.2.1.2 | k141_320_130 or k141_338_179 or k141_36_24 | -
FBA3: Sedoheptulose 1,7-bisphosphate D-glyceraldehyde-3-phosphate-lyase | Sedoheptulose 1,7-bisphosphate <=> Dihydroxyacetone phosphate + D-Erythrose 4-phosphate | cytosol | 4.1.2.13 | k141_252_135 or k141_252_19 or k141_493_127 or k141_733_412 | -
TKT2: Transketolase | D-Erythrose 4-phosphate + D-Xylulose 5-phosphate <=> D-Fructose 6-phosphate + Glyceraldehyde 3-phosphate | cytosol | 2.2.1.1 | k141_320_129 or k141_493_141 | -
TKT1: Transketolase | Alpha-D-Ribose 5-phosphate + D-Xylulose 5-phosphate <=> Glyceraldehyde 3-phosphate + Sedoheptulose 7-phosphate | cytosol | 2.2.1.1 | k141_320_129 or k141_493_141 | -
PFK_3: Phosphofructokinase (s7p) | ATP + Sedoheptulose 7-phosphate => ADP + H+ + Sedoheptulose 1,7-bisphosphate | cytosol | 2.7.1.11 | k141_651_66 | -
SBP: Sedoheptulose-bisphosphatase | H2O + Sedoheptulose 1,7-bisphosphate => Phosphate + Sedoheptulose 7-phosphate | cytosol | 3.1.3.11, 3.1.3.37 | k141_651_75 | -
GND: Phosphogluconate dehydrogenase | 6-Phospho-D-gluconate + NADP+ => CO2 + NADPH + D-Ribulose 5-phosphate | cytosol | 1.1.1.351, 1.1.1.44 | k141_252_149 or k141_733_310 | -
RPE: Ribulose 5-phosphate 3-epimerase | D-Ribulose 5-phosphate <=> D-Xylulose 5-phosphate | cytosol | 5.1.3.1 | k141_287_137 | -
RPI: Ribose-5-phosphate isomerase | Alpha-D-Ribose 5-phosphate <=> D-Ribulose 5-phosphate | cytosol | 5.3.1.6 | k141_329_2 or k141_493_116 | -
G6PI: Glucose 6 phosphate isomerase | D-Glucose 6-phosphate <=> Beta D glucose 6 phosphate | cytosol | 5.1.3.15, 5.3.1.9 | k141_797_280 | -
G6PBDH: Beta-D-Glucose-6-phosphate NADP+ 1-oxoreductase | Beta D glucose 6 phosphate + NADP+ => 6-phospho-D-glucono-1,5-lactone + H+ + NADPH | cytosol | 1.1.1.363, 1.1.1.49 | k141_733_150 | -